79604.0 (lanl/friendlyNets): ubiquinol-8 biosynthesis (eukaryotic)
Organism: Denitrobacterium detoxificans
3 reactions.
The model file names no subsystems; reactions are grouped by the subsystem or pathway that their identifiers have in BiGG, VMH, KEGG or MetaCyc, so a group may be only a fragment of its pathway.

1. RXN-9277, EC 1.14.13.-
   NADPH + O2 + H+ + 3-Octaprenyl-4-hydroxybenzoate -> 3,4-dihydroxy-5-all-trans-octaprenylbenzoate + H2O + NADP  (cytosol)

2. 3-octaprenyl-4,5-dihydroxybenzoate methyltransferase, EC 2.1.1.114
   S-Adenosyl-L-methionine + 3,4-dihydroxy-5-all-trans-octaprenylbenzoate -> S-Adenosyl-homocysteine + H+ + 3-(3,7,11,15,19,23-octamethyltetracosa-2,6,10,14,18,22-hexaenyl) -4-hydroxy-5-methoxy-benzoic acid  (cytosol)

3. RXN-9283, EC 4.1.1.-
   3-(3,7,11,15,19,23-octamethyltetracosa-2,6,10,14,18,22-hexaenyl) -4-hydroxy-5-methoxy-benzoic acid + H+ -> CO2 + 2-Octaprenyl-6-methoxyphenol  (cytosol)